Path2Models BMID000000141603: Xylene degradation
Organism: Riesia pediculicola (strain USDA)
1 reaction.
The model assigns no subsystems; reactions are grouped by the KEGG pathway of their KEGG reaction, so a group may be only a fragment of its pathway. Arrows are two-way because the pipeline did not curate directions.

1. acetaldehyde:NAD+ oxidoreductase (CoA-acetylating), EC 1.2.1.10
   H(+) + NADH(2-) + acetyl-CoA(4-) ⇌ CoA + acetaldehyde + NAD(+)  (intracellular)